One subsystem of HeartModel (BonnieDougherty/Cardiotoxicity), a genome-scale metabolic model of Homo sapiens: 97 reactions and 47 genes.

1. RCR10219, EC 3.1.2.2
   chenodeoxycholoyl-CoA + H2O => chenodeoxycholic acid + CoA  (cytosol)
   Genes: ACOT7 or BAAT or ACOT2 or ACOT4 or ACOT1 or ACOT6

2. RCR10220, EC 6.2.1.7
   AMP + chenodeoxycholoyl-CoA + PPi <=> ATP + chenodeoxycholic acid + CoA  (cytosol)
   Genes: SLC27A5 or SLC27A2

3. RCR10221, EC 1.13.11.20
   cysteine + O2 => 3-sulfinoalanine  (cytosol)
   Genes: CDO1

4. RCR13688
   2 3-sulfinoalanine + O2 => 2 L-cysteate  (cytosol)

5. RCR13689, EC 4.1.1.15, 4.1.1.29
   L-cysteate => CO2 + taurine  (cytosol)
   Genes: GAD1 or CSAD or GAD2

6. RCR13613, EC 2.3.1.65
   choloyl-CoA + taurine => CoA + taurocholate  (cytosol)
   Genes: BAAT
   Evidence: PMID 10884298, 12239217, 12543708, 15026425, 3741411, 6884990

7. RCR13632, EC 2.3.1.65
   chenodeoxycholoyl-CoA + taurine => CoA + taurochenodeoxycholate  (cytosol)
   Genes: BAAT
   Evidence: PMID 11980911

8. RCR13683, EC 2.3.1.65
   CoA + taurodeoxycholate <=> deoxycholoyl-CoA + taurine  (cytosol)
   Genes: BAAT

9. RCR14642, EC 1.8.1.3
   H+ + NADH + taurine <=> H2O + hypotaurine + NAD+  (cytosol)
   Evidence: PMID 13979247, 16680556, 7295801

10. RCR14643, EC 1.13.11.19
   cysteamine + O2 <=> hypotaurine  (cytosol)
   Genes: ADO

11. RCR90110
   taurine + hyocholoyl-CoA => CoA + taurohyocholic acid  (cytosol)
   Evidence: PMID 12810727, 6884990

12. RCR14641, EC 4.1.1.15, 4.1.1.29
   3-sulfinoalanine => CO2 + hypotaurine  (cytosol)
   Genes: GAD1 or CSAD or GAD2

13. RCR10392, EC 1.14.13.15
   5beta-cholestane-3alpha,7alpha,12alpha,26-tetrol + NAD+ => 3alpha,7alpha,12alpha-trihydroxy-5beta-cholestan-26-al + H+ + NADH  (mitochondrion)
   Genes: CYP27A1

14. RCR10912, EC 1.14.13.15
   3alpha,7alpha,12alpha-trihydroxy-5beta-cholestan-26-al + H+ + NADH + O2 => 3alpha,7alpha,12alpha-trihydroxy-5beta-cholestanate + H2O + NAD+  (mitochondrion)
   Genes: CYP27A1

15. RCR10913, EC 1.14.13.15
   3alpha,7alpha,12alpha-trihydroxy-5beta-cholestan-26-al + H+ + NADPH + O2 => 3alpha,7alpha,12alpha-trihydroxy-5beta-cholestanate + H2O + NADP+  (mitochondrion)
   Genes: CYP27A1

16. RCR10393, EC 1.14.13.15
   5beta-cholestane-3alpha,7alpha,12alpha,26-tetrol + NADP+ => 3alpha,7alpha,12alpha-trihydroxy-5beta-cholestan-26-al + H+ + NADPH  (mitochondrion)
   Genes: CYP27A1

17. RCR10397
   2 3-sulfinoalanine + O2 => 2 L-cysteate  (mitochondrion)

18. RCR10915, EC 5.1.99.4
   25(R)THCA-CoA => 25(S)THCA-CoA  (compartment p)
   Genes: AMACR

19. RCR10917, EC 1.3.3.6, 1.17.99.-
   25(S)THCA-CoA + O2 => 3alpha,7alpha,12alpha-trihydroxy-5beta-cholest-24-enoyl-CoA + H2O2  (compartment p)
   Genes: ACOX1 or ACOX3

20. RCR10918, EC 4.2.1.107
   3alpha,7alpha,12alpha-trihydroxy-5beta-cholest-24-enoyl-CoA + H2O => (24R,25R)3alpha,7alpha,12alpha,24-tetrahydroxy-5beta-cholestanoyl-CoA  (compartment p)
   Genes: EHHADH and HSD17B4 and ACAA1

21. RCR13608, EC 1.1.1.35, 1.1.1.211
   (24R,25R)3alpha,7alpha,12alpha,24-tetrahydroxy-5beta-cholestanoyl-CoA + NAD+ => 3alpha,7alpha,12alpha-trihydroxy-5beta-24-oxocholestanoyl-CoA + H+ + NADH  (compartment p)
   Genes: EHHADH and HSD17B4 and ACAA1

22. RCR13609, EC 2.3.1.176, 2.3.1.16
   3alpha,7alpha,12alpha-trihydroxy-5beta-24-oxocholestanoyl-CoA + CoA => choloyl-CoA + propanoyl-CoA  (compartment p)
   Genes: MYO5B and ACAA1

23. RCR10921, EC 1.14.13.15
   5beta-cholestane-3alpha,7alpha-diol + H+ + NADPH + O2 => 5beta-cholestane-3alpha,7alpha,26-triol + H2O + NADP+  (mitochondrion)
   Genes: CYP27A1

24. RCR13618, EC 1.14.13.15
   5beta-cholestane-3alpha,7alpha,26-triol + NADP+ => 3alpha,7alpha-dihydroxy-5beta-cholestan-26-al + H+ + NADPH  (mitochondrion)
   Genes: CYP27A1

25. RCR13623, EC 1.14.13.15
   3alpha,7alpha-dihydroxy-5beta-cholestan-26-al + H+ + NADPH + O2 => 3alpha,7alpha-dihydroxy-5beta-cholestanate + H2O + NADP+  (mitochondrion)
   Genes: CYP27A1

26. RCR13599, EC 1.14.13.17
   cholesterol + H+ + NADPH + O2 => 7alpha-hydroxycholesterol + H2O + NADP+  (endoplasmic reticulum)
   Genes: CYP7A1

27. RCR13600, EC 1.1.1.181
   7alpha-hydroxycholesterol + NADP+ => 7alpha-hydroxycholest-4-en-3-one + H+ + NADPH  (endoplasmic reticulum)
   Genes: HSD3B7

28. RCR13601, EC 1.14.13.95
   7alpha-hydroxycholest-4-en-3-one + H+ + NADPH + O2 => 7alpha,12alpha-dihydroxycholest-4-en-3-one + H2O + NADP+  (endoplasmic reticulum)
   Genes: CYP8B1

29. RCR14625, EC 1.14.13.95
   7alpha-hydroxycholest-4-en-3-one + H+ + NADH + O2 => 7alpha,12alpha-dihydroxycholest-4-en-3-one + H2O + NAD+  (endoplasmic reticulum)
   Genes: CYP8B1

30. RCR14624, EC 1.1.1.181
   7alpha-hydroxycholesterol + NAD+ => 7alpha-hydroxycholest-4-en-3-one + H+ + NADH  (endoplasmic reticulum)
   Genes: HSD3B7
   Evidence: PMID 10599696, 11067870, 11454857, 1401999

31. RCR13602, EC 1.3.1.3, 1.3.99.6
   7alpha,12alpha-dihydroxycholest-4-en-3-one + H+ + NADPH => 7alpha,12alpha-dihydroxy-5beta-cholestan-3-one + NADP+  (cytosol)
   Genes: AKR1D1

32. RCR10908, EC 1.1.1.50
   7alpha,12alpha-dihydroxy-5beta-cholestan-3-one + H+ + NADH => 5beta-cholestan-3alpha,7alpha,12alpha-triol + NAD+  (cytosol)
   Genes: AKR1C4
   Evidence: PMID 12943710, 7998972

33. RCR13604, EC 1.14.13.15
   5beta-cholestan-3alpha,7alpha,12alpha-triol + H+ + NADPH + O2 => 5beta-cholestane-3alpha,7alpha,12alpha,26-tetrol + H2O + NADP+  (cytosol)
   Genes: CYP27A1
   Evidence: PMID 1591235, 271969, 4026854, 7077149

34. RCR10910, EC 1.14.13.15
   5beta-cholestane-3alpha,7alpha,12alpha,26-tetrol + NAD+ => 3alpha,7alpha,12alpha-trihydroxy-5beta-cholestan-26-al + H+ + NADH  (cytosol)
   Genes: CYP27A1

35. RCR10911, EC 1.14.13.15
   3alpha,7alpha,12alpha-trihydroxy-5beta-cholestan-26-al + H2O + NAD+ => 3alpha,7alpha,12alpha-trihydroxy-5beta-cholestanate + H+ + NADH  (cytosol)
   Genes: CYP27A1
   Evidence: PMID 1591235, 5723340, 5914340

36. RCR10394, EC 6.2.1.7
   3alpha,7alpha,12alpha-trihydroxy-5beta-cholestanate + ATP + CoA => 25(R)THCA-CoA + AMP + PPi  (cytosol)
   Genes: SLC27A5 or SLC27A2

37. RCR13603, EC 1.1.1.50, 1.1.1.213
   7alpha,12alpha-dihydroxy-5beta-cholestan-3-one + H+ + NADPH => 5beta-cholestan-3alpha,7alpha,12alpha-triol + NADP+  (cytosol)
   Genes: AKR1C4
   Evidence: PMID 1591235, 3459552, 12943710, 7998972

38. RCR13606, EC 5.1.99.4
   25(R)THCA-CoA => 25(S)THCA-CoA  (mitochondrion)
   Genes: AMACR

39. RCR13607, EC 1.3.3.6, 1.17.99.-
   25(S)THCA-CoA + O2 => 3alpha,7alpha,12alpha-trihydroxy-5beta-cholest-24-enoyl-CoA + H2O2  (mitochondrion)
   Genes: ACOX1 or ACOX3

40. RCR13610, EC 2.3.1.176, 2.3.1.16
   3alpha,7alpha,12alpha-trihydroxy-5beta-24-oxocholestanoyl-CoA + CoA => choloyl-CoA + propanoyl-CoA  (mitochondrion)
   Genes: MYO5B and ACAA1

41. RCR14640, EC 3.1.2.2
   H2O + propanoyl-CoA => CoA + propanoate  (mitochondrion)
   Genes: ACOT7 or BAAT or ACOT2 or ACOT4 or ACOT1 or ACOT6

42. RCR13614, EC 1.3.1.3, 1.3.99.6
   7alpha-hydroxycholest-4-en-3-one + H+ + NADPH => 7alpha-hydroxy-5beta-cholestan-3-one + NADP+  (cytosol)
   Genes: AKR1D1

43. RCR10920, EC 1.1.1.50
   7alpha-hydroxy-5beta-cholestan-3-one + H+ + NADH => 5beta-cholestane-3alpha,7alpha-diol + NAD+  (cytosol)
   Genes: AKR1C4
   Evidence: PMID 12943710, 7998972

44. RCR13616, EC 1.14.13.15
   5beta-cholestane-3alpha,7alpha-diol + H+ + NADPH + O2 => 5beta-cholestane-3alpha,7alpha,26-triol + H2O + NADP+  (cytosol)
   Genes: CYP27A1

45. RCR13617, EC 1.1.1.1
   3alpha,7alpha-dihydroxy-5beta-cholestan-26-al + H+ + NADH <=> 5beta-cholestane-3alpha,7alpha,26-triol + NAD+  (cytosol)
   Genes: ADH5 or ADH7 or ADHFE1 or ADH6 or ADH4 or ADH1B or ADH1C or ADH1A
   Evidence: PMID 5487878, 6338006, 6379302

46. RCR13615, EC 1.1.1.213, 1.1.1.50
   7alpha-hydroxy-5beta-cholestan-3-one + H+ + NADPH => 5beta-cholestane-3alpha,7alpha-diol + NADP+  (cytosol)
   Genes: AKR1C4
   Evidence: PMID 1554355, 1591235, 3459552, 12943710, 7998972

47. RCR13619, EC 1.14.13.15
   5beta-cholestane-3alpha,7alpha-diol + H+ + NADPH + O2 => 5beta-cholestane-3alpha,7alpha,27-triol + H2O + NADP+  (mitochondrion)
   Genes: CYP27A1

48. RCR13620, EC 1.14.13.15
   5beta-cholestane-3alpha,7alpha,27-triol + NAD+ => 3alpha,7alpha-dihydroxy-5beta-cholestan-27-al + H+ + NADH  (mitochondrion)
   Genes: CYP27A1

49. RCR13621, EC 1.14.13.15
   3alpha,7alpha-dihydroxy-5beta-cholestan-27-al + H2O + NADP+ => 3alpha,7alpha-dihydroxy-5beta-cholestanate + H+ + NADPH  (mitochondrion)
   Genes: CYP27A1

50. RCR13622, EC 1.2.1.3
   3alpha,7alpha-dihydroxy-5beta-cholestan-26-al + H2O + NAD+ <=> 3alpha,7alpha-dihydroxy-5beta-cholestanate + H+ + NADH  (cytosol)
   Genes: ALDH2 or ALDH9A1 or ALDH3A2 or ALDH7A1 or ALDH1B1
   Evidence: PMID 11182138, 8155713, 9538213

51. RCR13624, EC 6.2.1.28, 6.2.1.7
   3alpha,7alpha-dihydroxy-5beta-cholestanate + ATP + CoA => 25(R)DHCA-CoA + AMP + PPi  (cytosol)
   Genes: SLC27A5 or SLC27A2

52. RCR13626, EC 6.2.1.28, 6.2.1.7
   3alpha,7alpha-dihydroxy-5beta-cholestanate + ATP + CoA => 25(R)DHCA-CoA + AMP + PPi  (compartment p)
   Genes: SLC27A5 or SLC27A2
   Evidence: PMID 10479480

53. RCR13627, EC 5.1.99.4
   25(R)DHCA-CoA <=> 25(S)DHCA-CoA  (compartment p)
   Genes: AMACR

54. RCR13628, EC 1.17.99.3
   25(S)DHCA-CoA + O2 => 3alpha,7alpha-dihydroxy-5beta-cholest-24-enoyl-CoA + H2O2  (compartment p)
   Genes: ACOX2

55. RCR13629, EC 4.2.1.107
   3alpha,7alpha-dihydroxy-5beta-cholest-24-enoyl-CoA + H2O => (24R,25R)3alpha,7alpha,24-trihydroxy-5beta-cholestanoyl-CoA  (compartment p)
   Genes: EHHADH and HSD17B4 and ACAA1

56. RCR13630, EC 4.2.1.107
   (24R,25R)3alpha,7alpha,24-trihydroxy-5beta-cholestanoyl-CoA + NAD+ => 3alpha,7alpha-dihydroxy-24-oxo-5beta-cholestanoyl coa + H+ + NADH  (compartment p)
   Genes: EHHADH and HSD17B4 and ACAA1

57. RCR13631, EC 2.3.1.176, 2.3.1.154
   3alpha,7alpha-dihydroxy-24-oxo-5beta-cholestanoyl coa + CoA => chenodeoxycholoyl-CoA + propanoyl-CoA  (compartment p)
   Genes: MYO5B and ACAA1

58. RCR13634, EC 1.14.13.98
   cholesterol + H+ + NADPH + O2 => 24-hydroxycholesterol + H2O + NADP+  (cytosol)
   Genes: CYP46A1

59. RCR13635, EC 1.14.13.99
   24-hydroxycholesterol + H+ + NADPH + O2 => cholest-5-ene-3beta,7alpha,24(S)-triol + H2O + NADP+  (cytosol)
   Genes: CYP39A1

60. RCR13636, EC 1.1.1.181
   cholest-5-ene-3beta,7alpha,24(S)-triol + NAD+ => 4-cholesten-7alpha,24(S)-diol-3-one + H+ + NADH  (cytosol)
   Genes: HSD3B7

61. RCR13637, EC 1.14.13.95
   4-cholesten-7alpha,24(S)-diol-3-one + H+ + NADPH + O2 => 4-cholesten-7alpha,12alpha,24(S)-triol-3-one + H2O + NADP+  (cytosol)
   Genes: CYP8B1

62. RCR13638, EC 1.3.1.3
   4-cholesten-7alpha,12alpha,24(S)-triol-3-one + H+ + NADPH => 5beta-cholestan-7alpha,12alpha,24(S)-triol-3-one + NADP+  (cytosol)
   Genes: AKR1D1

63. RCR13640, EC 1.1.1.50
   5beta-cholestan-7alpha,12alpha,24(S)-triol-3-one + H+ + NADPH => 5beta-cholestan-3alpha,7alpha,12alpha,24(S)-tetrol + NADP+  (cytosol)
   Genes: AKR1C4
   Evidence: PMID 12943710, 7998972

64. RCR13639, EC 1.3.1.3
   4-cholesten-7alpha,24(S)-diol-3-one + H+ + NADPH => 5beta-cholestan-7alpha,24(S)-diol-3-one + NADP+  (cytosol)
   Genes: AKR1D1

65. RCR13641, EC 1.1.1.50
   5beta-cholestan-7alpha,24(S)-diol-3-one + H+ + NADPH => 5beta-cholestan-3alpha,7alpha,24(S)-triol + NADP+  (cytosol)
   Genes: AKR1C4
   Evidence: PMID 12943710, 7998972

66. RCR13642, EC 1.14.13.15
   5beta-cholestan-3alpha,7alpha,12alpha,24(S)-tetrol + H+ + NADPH + O2 => 5beta-cholestan-3alpha,7alpha,12alpha,24(S),27-pentol + H2O + NADP+  (mitochondrion)
   Genes: CYP27A1

67. RCR13644, EC 1.14.13.15
   5beta-cholestan-3alpha,7alpha,12alpha,24(S),27-pentol + NADPH + O2 => 3alpha,7alpha,12alpha,24(S)-tetrahydroxy-5beta-cholestan-27-al + H+ + H2O + NADP+  (mitochondrion)
   Genes: CYP27A1

68. RCR13646, EC 1.14.13.15
   3alpha,7alpha,12alpha,24(S)-tetrahydroxy-5beta-cholestan-27-al + 3 H+ + NADPH + O2 => H2O + NADP+ + tetraHCA  (mitochondrion)
   Genes: CYP27A1

69. RCR13643, EC 1.14.13.15
   5beta-cholestan-3alpha,7alpha,24(S)-triol + H+ + NADPH + O2 => 5beta-cholestan-3alpha,7alpha,24(S),27-tetrol + H2O + NADP+  (mitochondrion)
   Genes: CYP27A1

70. RCR13645, EC 1.14.13.15
   5beta-cholestan-3alpha,7alpha,24(S),27-tetrol + NADPH + O2 => 3alpha,7alpha,24(S)-trihydroxy-5beta-cholestan-27-al + H+ + H2O + NADP+  (mitochondrion)
   Genes: CYP27A1

71. RCR13647, EC 1.14.13.15
   3alpha,7alpha,24(S)-trihydroxy-5beta-cholestan-27-al + H+ + NADPH + O2 => 3,7,24THCA + H2O + NADP+  (mitochondrion)
   Genes: CYP27A1

72. RCR13648, EC 6.2.1.7
   ATP + CoA + tetraHCA => 25(R)TetraHCA-CoA + AMP + H2O + PPi  (cytosol)
   Genes: SLC27A5 or SLC27A2

73. RCR13649, EC 6.2.1.7
   3,7,24THCA + ATP + CoA + 2 H+ => 3,7,24THCA-CoA + AMP + H2O + PPi  (cytosol)
   Genes: SLC27A5 or SLC27A2

74. RCR13650, EC 5.1.99.4
   25(R)TetraHCA-CoA => (24R,25R)3alpha,7alpha,12alpha,24-tetrahydroxy-5beta-cholestanoyl-CoA  (compartment p)
   Genes: AMACR

75. RCR13651, EC 5.1.99.4
   3,7,24THCA-CoA => (24R,25R)3alpha,7alpha,24-trihydroxy-5beta-cholestanoyl-CoA  (compartment p)
   Genes: AMACR

76. RCR13652, EC 1.14.13.15
   cholesterol + H+ + NADPH + O2 => 27-hydroxycholesterol + H2O + NADP+  (mitochondrion)
   Genes: CYP27A1

77. RCR13653, EC 1.14.13.100
   27-hydroxycholesterol + H+ + NADPH + O2 => cholest-5-ene-3beta,7alpha,27-triol + H2O + NADP+  (cytosol)
   Genes: CYP7B1

78. RCR10923, EC 1.1.1.181
   cholest-5-ene-3beta,7alpha,27-triol + NAD+ => 4-cholesten-7alpha,27-diol-3-one + H+ + NADH  (cytosol)
   Genes: HSD3B7

79. RCR13654, EC 1.14.13.95
   4-cholesten-7alpha,27-diol-3-one + H+ + NADPH + O2 => 4-cholesten-7alpha,12alpha,27-triol-3-one + H2O + NADP+  (cytosol)
   Genes: CYP8B1

80. RCR13655, EC 1.3.1.3
   4-cholesten-7alpha,12alpha,27-triol-3-one + H+ + NADPH => 5beta-cholestan-7alpha,12alpha,27-triol-3-one + NADP+  (cytosol)
   Genes: AKR1D1

81. RCR13657, EC 1.1.1.50
   5beta-cholestan-7alpha,12alpha,27-triol-3-one + H+ + NADPH => 5beta-cholestane-3alpha,7alpha,12alpha,26-tetrol + NADP+  (cytosol)
   Genes: AKR1C4
   Evidence: PMID 12943710, 7998972

82. RCR13656, EC 1.3.1.3
   4-cholesten-7alpha,27-diol-3-one + H+ + NADPH => 5beta-cholestan-7alpha,27-diol-3-one + NADP+  (cytosol)
   Genes: AKR1D1

83. RCR13658, EC 1.1.1.50
   5beta-cholestan-7alpha,27-diol-3-one + H+ + NADPH => 5beta-cholestane-3alpha,7alpha,26-triol + NADP+  (cytosol)
   Genes: AKR1C4
   Evidence: PMID 12943710, 7998972

84. RCR13661, EC 1.14.99.38
   cholesterol + H+ + NADPH + O2 => 20-hydroxycholesterol + H2O + NADP+  (endoplasmic reticulum)
   Genes: CH25H

85. RCR14628, EC 1.1.1.145, 5.3.3.1
   20-hydroxycholesterol + NAD+ => 7alpha-hydroxycholest-4-en-3-one + H+ + NADH  (endoplasmic reticulum)
   Genes: HSD3B2 or HSD3B1

86. RCR13662, EC 1.14.99.38
   cholesterol + H+ + NADPH + O2 => 26-hydroxycholesterol + H2O + NADP+  (endoplasmic reticulum)
   Genes: CH25H

87. RCR14629
   26-hydroxycholesterol + NAD+ => 7alpha-hydroxycholest-4-en-3-one + H+ + NADH  (endoplasmic reticulum)

88. RCR13663, EC 1.14.99.38
   cholesterol + H+ + NADPH + O2 => 26-hydroxycholesterol + H2O + NADP+  (cytosol)
   Genes: CH25H

89. RCR13668, EC 1.14.13.-
   26-hydroxycholesterol + H+ + NADPH + O2 => cholest-5-ene-3beta,7alpha,27-triol + H2O + NADP+  (cytosol)
   Genes: CYP2E1 or CYP27A1
   Evidence: PMID 11067870, 11181760, 11454857

90. RCR13673, EC 1.14.13.15
   3alpha,7alpha,12alpha-trihydroxy-5beta-cholestan-27-al + H+ + NADH <=> 5beta-cholestane-3alpha,7alpha,12alpha,27-tetraol + NAD+  (mitochondrion)
   Genes: CYP27A1

91. RCR13672, EC 1.14.13.-
   5beta-cholestane-3alpha,7alpha,12alpha,27-tetraol + H+ + NADPH + O2 => 5beta-cholestane-3alpha,7alpha,12alpha,27,27-pentaol + H2O + NADP+  (mitochondrion)
   Genes: CYP2E1 or CYP27A1

92. RCR13674, EC 1.14.13.15
   3alpha,7alpha,12alpha-trihydroxy-5beta-cholestan-27-al + H2O <=> 5beta-cholestane-3alpha,7alpha,12alpha,27,27-pentaol  (mitochondrion)
   Genes: CYP27A1

93. RCR13680, EC 6.2.1.7
   deoxycholic acid + ATP + CoA => AMP + deoxycholoyl-CoA + PPi  (cytosol)
   Genes: SLC27A5 or SLC27A2

94. RCR90108, EC 6.2.1.7
   ATP + CoA + hyocholic acid => AMP + PPi + hyocholoyl-CoA  (cytosol)
   Evidence: PMID 12810727, 6884990

95. RCR90159, EC 1.14.13.97
   taurochenodeoxycholate => hyocholic acid  (compartment s)
   Evidence: PMID 20837534

96. RCR90180
   deoxycholic acid + ATP + CoA => AMP + deoxycholoyl-CoA + PPi  (cytosol)
   Genes: SLC27A5 or SLC27A2

97. RCR90184, EC 1.17.98.1
   taurocholate => deoxycholic acid  (compartment s)
   Evidence: PMID 20837534

Subsystem: Bile acid metabolism